Pathway: Glycolysis / Gluconeogenesis - Listeria monocytogenes CFSAN006122
KEGG pathway lmv00010
Organism: Listeria monocytogenes CFSAN006122 (Prokaryotes > Bacteria > Bacilli > Listeria)
Derived from the reference map by orthology, which does not show that the pathway is active here.
Class: Metabolism > Carbohydrate metabolism

Glycolysis (Embden-Meyerhof pathway), glucose => pyruvate (module M00001, complete in this genome)
1. alpha-D-Glucose => alpha-D-Glucose 6-phosphate. ATP + alpha-D-Glucose <=> ADP + alpha-D-Glucose 6-phosphate (R01786, EC 2.7.1.2). Catalysed by glucokinase: Y193_09015.
2. alpha-D-Glucose 6-phosphate <=> D-Fructose 6-phosphate (R13199, EC 5.3.1.9). Catalysed by glucose-6-phosphate isomerase: Y193_03880.
3. D-Fructose 6-phosphate => D-Fructose 1,6-bisphosphate. ATP + D-Fructose 6-phosphate <=> ADP + D-Fructose 1,6-bisphosphate (R00756, EC 2.7.1.11). Catalysed by 6-phosphofructokinase 1: Y193_07845.
4. D-Fructose 1,6-bisphosphate <=> Glycerone phosphate + D-Glyceraldehyde 3-phosphate (R01068, EC 4.1.2.13). Catalysed by fructose-bisphosphate aldolase, class II: Y193_04820, Y193_04825, Y193_13985.
5. Glycerone phosphate <=> D-Glyceraldehyde 3-phosphate. D-Glyceraldehyde 3-phosphate <=> Glycerone phosphate (R01015, EC 5.3.1.1). Catalysed by triosephosphate isomerase (TIM): Y193_03435, Y193_14055.
6. D-Glyceraldehyde 3-phosphate <=> 3-Phospho-D-glyceroyl phosphate. D-Glyceraldehyde 3-phosphate + Orthophosphate + NAD+ <=> 3-Phospho-D-glyceroyl phosphate + NADH + H+ (R01061, EC 1.2.1.12). Catalysed by glyceraldehyde 3-phosphate dehydrogenase (phosphorylating): gap (Y193_03425).
7. 3-Phospho-D-glyceroyl phosphate <=> 3-Phospho-D-glycerate. ATP + 3-Phospho-D-glycerate <=> ADP + 3-Phospho-D-glyceroyl phosphate (R01512, EC 2.7.2.3). Catalysed by phosphoglycerate kinase: pgk (Y193_03430).
8. 3-Phospho-D-glycerate <=> 2-Phospho-D-glycerate. 2-Phospho-D-glycerate <=> 3-Phospho-D-glycerate (R01518, EC 5.4.2.11, 5.4.2.12). Catalysed by 2,3-bisphosphoglycerate-dependent phosphoglycerate mutase: gpmA (Y193_04460); 2,3-bisphosphoglycerate-independent phosphoglycerate mutase: Y193_03440.
9. 2-Phospho-D-glycerate <=> Phosphoenolpyruvate. 2-Phospho-D-glycerate <=> Phosphoenolpyruvate + H2O (R00658, EC 4.2.1.11). Catalysed by enolase 1/2/3: Y193_03445.
10. Phosphoenolpyruvate => Pyruvate. ATP + Pyruvate <=> ADP + Phosphoenolpyruvate (R00200, EC 2.7.1.40). Catalysed by pyruvate kinase: pyk (Y193_07850).

Pyruvate oxidation, pyruvate => acetyl-CoA (module M00307, complete in this genome)
1. Pyruvate + Thiamin diphosphate => 2-(alpha-Hydroxyethyl)thiamine diphosphate. Pyruvate + Thiamin diphosphate <=> 2-(alpha-Hydroxyethyl)thiamine diphosphate + CO2 (R00014, EC 1.2.4.1). Catalysed by pyruvate dehydrogenase E1 component subunit alpha: pdhA (Y193_10480); pyruvate dehydrogenase E1 component subunit beta: Y193_10475.
2. 2-(alpha-Hydroxyethyl)thiamine diphosphate + Enzyme N6-(lipoyl)lysine <=> [Dihydrolipoyllysine-residue acetyltransferase] S-acetyldihydrolipoyllysine + Thiamin diphosphate (R03270, EC 1.2.4.1). Catalysed by pyruvate dehydrogenase E1 component subunit alpha: pdhA; pyruvate dehydrogenase E1 component subunit beta: Y193_10475.
3. [Dihydrolipoyllysine-residue acetyltransferase] S-acetyldihydrolipoyllysine <=> Acetyl-CoA + Enzyme N6-(dihydrolipoyl)lysine. Acetyl-CoA + Enzyme N6-(dihydrolipoyl)lysine <=> CoA + [Dihydrolipoyllysine-residue acetyltransferase] S-acetyldihydrolipoyllysine (R02569, EC 2.3.1.12). Catalysed by pyruvate dehydrogenase E2 component (dihydrolipoyllysine-residue acetyltransferase): Y193_10470.
  Alternative to steps 1-3: Pyruvate => Acetyl-CoA. Pyruvate + CoA + NAD+ <=> Acetyl-CoA + CO2 + NADH + H+ (R00209, EC 1.2.1.104). Catalysed by pyruvate dehydrogenase E1 component subunit alpha: pdhA; pyruvate dehydrogenase E1 component subunit beta: Y193_10475; dihydrolipoyl dehydrogenase: lpdA (Y193_08855), lpdA (Y193_10465); pyruvate dehydrogenase E2 component (dihydrolipoyllysine-residue acetyltransferase): Y193_10470. Alternatively: 2 Reduced ferredoxin + Acetyl-CoA + CO2 + 2 H+ <=> 2 Oxidized ferredoxin + Pyruvate + CoA (R01196, EC 1.2.7.1). Catalysed by pyruvate-ferredoxin/flavodoxin oxidoreductase: nifJ (Y193_11635). Alternatively: Pyruvate + CoA + Oxidized flavodoxin <=> Acetyl-CoA + CO2 + Reduced flavodoxin (R10866, EC 1.2.8.1). Catalysed by pyruvate-ferredoxin/flavodoxin oxidoreductase: nifJ.
4. Enzyme N6-(dihydrolipoyl)lysine <=> Enzyme N6-(lipoyl)lysine. Enzyme N6-(dihydrolipoyl)lysine + NAD+ <=> Enzyme N6-(lipoyl)lysine + NADH + H+ (R07618, EC 1.8.1.4). Catalysed by dihydrolipoyl dehydrogenase: lpdA.

Further reactions
  D-Fructose 1,6-bisphosphate => D-Fructose 6-phosphate. D-Fructose 1,6-bisphosphate + H2O <=> D-Fructose 6-phosphate + Orthophosphate (R00762, EC 3.1.3.11). Catalysed by fructose-1,6-bisphosphatase III: Y193_11630.
  alpha-D-Glucose <=> beta-D-Glucose (R01602, EC 5.1.3.3). Catalysed by aldose 1-epimerase: Y193_03335.
  beta-D-Glucose => beta-D-Glucose 6-phosphate. ATP + beta-D-Glucose <=> ADP + beta-D-Glucose 6-phosphate (R01600, EC 2.7.1.2). Catalysed by glucokinase: Y193_09015.
  alpha-D-Glucose 6-phosphate <=> beta-D-Glucose 6-phosphate (R02739, EC 5.3.1.9). Catalysed by glucose-6-phosphate isomerase: Y193_03880.
  alpha-D-Glucose 6-phosphate <=> beta-D-Fructose 6-phosphate (R02740, EC 5.3.1.9). Catalysed by glucose-6-phosphate isomerase: Y193_03880.
  Pyruvate <=> Phosphoenolpyruvate. ATP + Pyruvate + Orthophosphate <=> AMP + Phosphoenolpyruvate + Diphosphate (R00206, EC 2.7.9.1). Catalysed by pyruvate, orthophosphate dikinase: ppdK (Y193_06225).
  Acetate => Acetyl-CoA. ATP + Acetate + CoA <=> AMP + Diphosphate + Acetyl-CoA (R00235, EC 6.2.1.1). Catalysed by acetyl-CoA synthetase: Y193_01985.
  (S)-Lactate <=> Pyruvate. (S)-Lactate + NAD+ <=> Pyruvate + NADH + H+ (R00703, EC 1.1.1.27). Catalysed by L-lactate dehydrogenase: Y193_00165, Y193_07350, Y193_08035.
  Ethanol <=> Acetaldehyde. Ethanol + NAD+ <=> Acetaldehyde + NADH + H+ (R00754, EC 1.1.1.1). Catalysed by acetaldehyde dehydrogenase / alcohol dehydrogenase: adhE (Y193_07535).
  D-Glucose 1-phosphate <=> alpha-D-Glucose 6-phosphate (R00959, EC 5.4.2.2). Catalysed by phosphoglucomutase: Y193_03340.
  D-Glucose => alpha-D-Glucose 6-phosphate. Protein N(pi)-phospho-L-histidine + D-Glucose <=> Protein histidine + alpha-D-Glucose 6-phosphate (R02738, EC 2.7.1.199). Catalysed by sugar PTS system EIIA component: Y193_10655.
  Salicin => Salicin 6-phosphate. Protein N(pi)-phospho-L-histidine + Salicin <=> Protein histidine + Salicin 6-phosphate (R04394, EC 2.7.1.-). Catalysed by sugar PTS system EIIA component: Y193_10655.
  Salicin 6-phosphate => beta-D-Glucose 6-phosphate. Salicin 6-phosphate + H2O <=> Salicyl alcohol + beta-D-Glucose 6-phosphate (R05134, EC 3.2.1.86). Catalysed by 6-phospho-beta-glucosidase: Y193_13055, Y193_13125; 6-phospho-beta-glucosidase: ascB (Y193_01185), Y193_01720, Y193_01770, Y193_11160, Y193_12865, Y193_14195, Y193_14440, ascB (Y193_14500).
  Arbutin => Arbutin 6-phosphate. Protein N(pi)-phospho-L-histidine + Arbutin <=> Protein histidine + Arbutin 6-phosphate (R05132, EC 2.7.1.-). Catalysed by sugar PTS system EIIA component: Y193_10655.
  Arbutin 6-phosphate => beta-D-Glucose 6-phosphate. Arbutin 6-phosphate + H2O <=> Hydroquinone + beta-D-Glucose 6-phosphate (R05133, EC 3.2.1.86). Catalysed by 6-phospho-beta-glucosidase: Y193_13055, Y193_13125; 6-phospho-beta-glucosidase: ascB, Y193_01720, Y193_01770, Y193_11160, Y193_12865, Y193_14195, Y193_14440.

Modules complete in this genome
  Glycolysis, core module involving three-carbon compounds (M00002)
  Glycolysis (Embden-Meyerhof pathway), glucose => pyruvate (M00001)
  Pyruvate oxidation, pyruvate => acetyl-CoA (M00307)
